# Penicillin and cephalosporin biosynthesis - Sphingobium sp. WTD-1
KEGG pathway spwt00311
Organism: Sphingobium sp. WTD-1 (Prokaryotes > Bacteria > Alphaproteobacteria > Sphingobium)
Derived from the reference map by orthology, which does not show that the pathway is active here.
Class: Metabolism > Biosynthesis of other secondary metabolites

Penicillins (Penams) and cephalosporins (cephems) are beta-lactam antibiotics containing 6-aminopenicillanate (6-APA) and 7-aminocephalosporanate (7-ACA) nuclei, respectively. 6-APA and 7-ACA are key intermediates for a variety of semisynthetic penicillin and cephalosporin derivatives. Penicillins are produced only by fungi, while cephalosporins (including cephamycins) are produced by fungi and bacteria. Both antibiotics are synthesized from L-2-aminoadipate, L-cysteine and L-valine through a common pathway. It starts with the condensation of these three amino acids by the non-ribosomal peptide synthetase to form the tripeptide delta-(L-2-aminoadipyl)-L-cysteinyl-D-valine (ACV). The linear ACV tripeptide is then converted to bicyclic isopenicillin N by isopenicillin N synthase, in which the beta-lactam ring is formed. Isopenicillin N is the branch point of penicillin and cephalosporin pathways.

Reactions
  Isopenicillin N <=> Penicillin N (R04147, EC 5.1.1.17). Catalysed by isopenicillin-N epimerase: N6H05_00415, N6H05_14330.
  Penicillin => Penicilloic acid. Penicillin + H2O <=> Penicilloic acid (R06363, EC 3.5.2.6). Catalysed by beta-lactamase class A: bla (N6H05_10240), N6H05_10970, blaSGM (N6H05_12880).

Compounds on the reference map, across all species
L-Cysteine; L-Valine; Penicillin; Cephalosporin C; L-2-Aminoadipate; 6-Aminopenicillanate; Deacetylcephalosporin C; (7R)-7-(5-Carboxy-5-oxopentanoyl)aminocephalosporinate; delta-(L-2-Aminoadipyl)-L-cysteinyl-D-valine; Isopenicillin N; Penicillin N; Deacetoxycephalosporin C; Cephamycin C; Penicilloic acid; O-Carbamoyl-deacetylcephalosporin C; 7a-Hydroxy-O-carbamoyl-deacetylcephalosporin C; 7-Aminocephalosporanic acid; (7R)-7-(4-Carboxybutanamido)cephalosporanate

Related pathways
  Lysine degradation
